haeplu (asaldivar93/haematococcus_lacustris): G_Phenylalanine, tyrosine and tryptophan biosynthesis
Organism: an organism or community that the file does not name
17 reactions and 6 genes.

1. N-(5-Phospho-D-ribosyl)anthranilate:pyrophosphate phosphoribosyl-transferase, EC 2.4.2.18
   Anthranilate + 5-Phospho-alpha-D-ribose 1-diphosphate => H+ + Diphosphate + N-(5-Phospho-D-ribosyl)anthranilate  (chloroplast)
   Rhea 11768; MetaNetX MNXR95842

2. phosphoribosylanthranilate isomerase, EC 5.3.1.24
   N-(5-Phospho-D-ribosyl)anthranilate <=> 1-(2-Carboxyphenylamino)-1-deoxy-D-ribulose 5-phosphate  (chloroplast)
   Rhea 21540; MetaNetX MNXR103156

3. indole-3-glycerol-phosphate synthase, EC 4.1.1.48
   1-(2-Carboxyphenylamino)-1-deoxy-D-ribulose 5-phosphate + H+ => C'-(3-Indolyl)-glycerol 3-phosphate + CO2 + H2O  (chloroplast)
   Rhea 23476; MetaNetX MNXR100814

4. 3-deoxy-7-phosphoheptulonate synthase, EC 2.5.1.54
   D-Erythrose 4-phosphate + H2O + Phosphoenolpyruvate => 2-Dehydro-3-deoxy-D-arabino-heptonate 7-phosphate + Phosphate  (chloroplast)
   Genes: KAL6752748.1
   Rhea 14717; MetaNetX MNXR97218

5. 3-dehydroquinate synthase, EC 4.2.3.4
   2-Dehydro-3-deoxy-D-arabino-heptonate 7-phosphate => 3-Dehydroquinate + Phosphate  (chloroplast)
   Genes: KAL6762540.1 or KAL6762540.1
   Rhea 21968; MetaNetX MNXR97447

6. 3-deydroquinate dehydratase, EC 4.2.1.10
   3-Dehydroquinate <=> 3-Dehydroshikimate + H2O  (chloroplast)
   Genes: KAL6762540.1 or KAL6762540.1
   Rhea 21096; MetaNetX MNXR97449

7. Shikimate dehydrogenase, EC 1.1.1.25, 1.1.1.282
   3-Dehydroshikimate + H+ + NADPH <=> NADP+ + Shikimate  (chloroplast)
   Genes: KAL6762540.1 or KAL6762540.1
   Rhea 17737; MetaNetX MNXR104378

8. L-Phenylalanine:2-oxoglutarate aminotransferase, chloroplast, EC 2.6.1.1, 2.6.1.5, 2.6.1.57
   L-Glutamate + Phenylpyruvate <=> 2-Oxoglutarate + L-Phenylalanine  (chloroplast)
   Genes: KAL6753437.1 or KAL6765470.1 or KAL6751352.1
   Rhea 25152; MetaNetX MNXR126234

9. tyrosine transaminase, chloroplast, EC 2.6.1.1, 2.6.1.5, 2.6.1.57
   3-(4-Hydroxyphenyl)pyruvate + L-Glutamate <=> 2-Oxoglutarate + L-Tyrosine  (chloroplast)
   Genes: KAL6753437.1 or KAL6765470.1 or KAL6751352.1
   Rhea 15093; MetaNetX MNXR105000

10. L-Phenylalanine:2-oxoglutarate aminotransferase, mitochondria, EC 2.6.1.1, 2.6.1.5, 2.6.1.57
   L-Glutamate + Phenylpyruvate <=> 2-Oxoglutarate + L-Phenylalanine  (mitochondrion)
   Genes: KAL6753437.1 or KAL6765470.1 or KAL6751352.1

11. Prephenate dehydratase, EC 4.2.1.51, 4.2.1.91
   H+ + Prephenate => CO2 + H2O + Phenylpyruvate  (cytoplasm)

12. L-Phenylalanine:2-oxoglutarate aminotransferase
   L-Glutamate + Phenylpyruvate <=> 2-Oxoglutarate + L-Phenylalanine  (cytoplasm)
   Genes: KAL6753437.1 or KAL6765470.1 or KAL6751352.1

13. Prephenate:NAD+ oxidoreductase(decarboxylating)
   NAD+ + Prephenate => 3-(4-Hydroxyphenyl)pyruvate + CO2 + NADH  (chloroplast)
   Rhea 31107; MetaNetX MNXR126511

14. 3-phosphoshikimate 1-carboxyvinyltransferase, EC 2.5.1.19
   Phosphoenolpyruvate + Shikimate 5-phosphate <=> 5-O-(1-Carboxyvinyl)-3-phosphoshikimate + Phosphate  (chloroplast)
   Genes: KAL6764061.1
   Rhea 21256; MetaNetX MNXR103226

15. Chorismate synthase, EC 4.2.3.5
   5-O-(1-Carboxyvinyl)-3-phosphoshikimate => chorismate + Phosphate  (chloroplast)
   Rhea 21020; MetaNetX MNXR96709

16. tyrosine transaminase, EC 2.6.1.1, 2.6.1.5, 2.6.1.57
   3-(4-Hydroxyphenyl)pyruvate + L-Glutamate => 2-Oxoglutarate + L-Tyrosine  (cytoplasm)
   Genes: KAL6753437.1 or KAL6765470.1 or KAL6751352.1
   Rhea 15093; MetaNetX MNXR105000

17. tyrosine transaminase, mitochondria
   3-(4-Hydroxyphenyl)pyruvate + L-Glutamate => 2-Oxoglutarate + L-Tyrosine  (mitochondrion)
   Genes: KAL6753437.1 or KAL6765470.1 or KAL6751352.1